Pyrimidine synthesis in Streptococcus pneumoniae GA14373
Subsystem of AGORA2 Streptococcus pneumoniae GA14373, a genome-scale metabolic model of Streptococcus pneumoniae GA14373, version 2.01. It holds 22 reactions and 15 genes.

1. Carbamoyl-Phosphate Synthase (Glutamine-Hydrolysing), EC 6.3.5.5
   2 ATP + L-glutamine + Water + Bicarbonate → 2 ADP + Carbamoyl phosphate + L-glutamate + 2 proton + hydrogenphosphate  (cytosol)
   Genes: 760776.3.1278_1.peg or 760776.3.1279_4.peg

2. aspartate carbamoyltransferase, EC 2.1.3.2
   L-aspartate + Carbamoyl phosphate → N-Carbamoyl-L-aspartate + proton + hydrogenphosphate  (cytosol)
   Genes: 760776.3.1280_5.peg

3. Dihydroorotase, EC 3.5.2.3
   (S)-dihydroorotate + Water ⇌ N-Carbamoyl-L-aspartate + proton  (cytosol)
   Genes: 760776.3.1174_6.peg

4. CTP Synthase (Glutamine), EC 6.3.4.2
   ATP + L-glutamine + Water + UTP → ADP + CTP + L-glutamate + 2 proton + hydrogenphosphate  (cytosol)
   Genes: 760776.3.533_19.peg

5. Fumarate dependent DHORD, EC 1.3.98.1
   (S)-dihydroorotate + Fumarate → Orotate + Succinate  (cytosol)
   Genes: 760776.3.773_9.peg

6. Orotidine-5-phosphate pyrophosphate phosphoribosyltransferase, EC 2.4.2.10
   Orotate + 5-Phospho-alpha-D-ribose 1-diphosphate → Orotidine 5-phosphate + Diphosphate  (cytosol)
   Genes: 760776.3.710_13.peg

7. Orotidine-5-Phosphate Decarboxylase, EC 4.1.1.23
   proton + Orotidine 5-phosphate → Carbon dioxide + UMP  (cytosol)
   Genes: 760776.3.709_14.peg

8. Uridine Kinase (ATP:Uridine), EC 2.7.1.213, 2.7.1.48
   ATP + Uridine → ADP + proton + UMP  (cytosol)
   Genes: CN81_RS09255

9. cytidine kinase (dCTP:Cytidine), EC 2.7.1.48
   Cytidine + dCTP → CMP + dCDP + proton  (cytosol)
   Genes: CN81_RS09255

10. cytidine kinase (dUTP:Cytidine), EC 2.7.1.48
   Cytidine + dUTP → CMP + dUDP + proton  (cytosol)
   Genes: CN81_RS09255

11. cytidine kinase (dATP:Cytidine), EC 2.7.1.48
   Cytidine + dATP → CMP + dADP + proton  (cytosol)
   Genes: CN81_RS09255

12. cytidine kinase (dGTP:Cytidine), EC 2.7.1.48
   Cytidine + dGTP → CMP + dGDP + proton  (cytosol)
   Genes: CN81_RS09255

13. cytidine kinase (dTTP:Cytidine), EC 2.7.1.48
   Cytidine + dTTP → CMP + dTDP + proton  (cytosol)
   Genes: CN81_RS09255

14. uridine kinase (GTP:Uridine), EC 2.7.1.48
   GTP + Uridine → GDP + proton + UMP  (cytosol)
   Genes: CN81_RS09255

15. uridine kinase (ITP:Uridine), EC 2.7.1.48
   ITP(3-) + Uridine → proton + IDP(3-) + UMP  (cytosol)
   Genes: CN81_RS09255

16. uridine kinase (UTP:Uridine), EC 2.7.1.48
   Uridine + UTP → proton + UDP + UMP  (cytosol)
   Genes: CN81_RS09255

17. uridine kinase (dCTP:Uridine), EC 2.7.1.48
   dCTP + Uridine → dCDP + proton + UMP  (cytosol)
   Genes: CN81_RS09255

18. uridine kinase (dUTP:Uridine), EC 2.7.1.48
   dUTP + Uridine → dUDP + proton + UMP  (cytosol)
   Genes: CN81_RS09255

19. uridine kinase (dATP:Uridine), EC 2.7.1.48
   dATP + Uridine → dADP + proton + UMP  (cytosol)
   Genes: CN81_RS09255

20. uridine kinase (dGTP:Uridine), EC 2.7.1.48
   dGTP + Uridine → dGDP + proton + UMP  (cytosol)
   Genes: CN81_RS09255

21. uridine kinase (dTTP:Uridine), EC 2.7.1.48
   dTTP + Uridine → dTDP + proton + UMP  (cytosol)
   Genes: CN81_RS09255

22. yUMP synthetase, EC 4.2.1.70
   alpha-D-Ribose 5-phosphate + uracil ⇌ Water + Pseudouridine 5-phosphate  (cytosol)
   Genes: (CN81_RS09265 and CN81_RS11035) or (CN81_RS07995 and unknown genes and (CN81_RS05000 or CN81_RS06780) and CN81_RS12315 and unknown gene)

Genes: 760776.3.1280_5.peg, 760776.3.1278_1.peg, 760776.3.1279_4.peg, 760776.3.533_19.peg, 760776.3.773_9.peg, 760776.3.1174_6.peg, 760776.3.709_14.peg, 760776.3.710_13.peg, CN81_RS09255, CN81_RS09265, CN81_RS11035, CN81_RS07995, CN81_RS05000, CN81_RS06780, CN81_RS12315